One subsystem of VYCS01-draft (chinnyy/Gapseq_sponge_MAGs), a genome-scale metabolic model of an organism or community that the file does not name: 6 reactions and 4 genes.

reaction | equation | compartment | EC | gene rule | PMID
(S)-malate:NAD+ oxidoreductase | NAD + L-Malate ⇌ H+ + NADH + Oxaloacetate | cytosol | 1.1.1.37 | contig_1_796641_795751 | -
L-Serine:glyoxylate aminotransferase | L-Serine + Glyoxalate ⇌ Glycine + Hydroxypyruvate | cytosol | 2.6.1.45 | contig_1_527762_526629 | -
D-Glycerate:NAD+ 2-oxidoreductase | NAD + Glycerate ⇌ H+ + NADH + Hydroxypyruvate | cytosol | 1.1.1.81 | contig_1_1248314_1247385 | -
D-Glycerate:NADP+ 2-oxidoreductase | NADP + Glycerate ⇌ H+ + NADPH + Hydroxypyruvate | cytosol | 1.1.1.81 | contig_1_1248314_1247385 | -
2-phospho-D-glycerate hydro-lyase (phosphoenolpyruvate-forming) | 2-Phospho-D-glycerate ⇌ H2O + Phosphoenolpyruvate | cytosol | 4.2.1.11 | contig_1_273731_274933 | -
3-Phospho-D-erythronate hydro-lyase | 3-Phospho-D-erythronate ⇌ H2O + Phosphoenol-4-deoxy-3-tetrulosonate | cytosol | 4.2.1.11 | contig_1_273731_274933 | -

Subsystem: formaldehyde assimilation I (serine pathway)